# Cardiolipin Biosynthesis CL(15:0/18:0/18:1(9Z)/20:1(11Z)) (SMP0097954, PW098977)

Organism: Drosophila melanogaster
Category: Metabolite Pathway / Metabolic

## Summary
Cardiolipin (CL) is an important component of the inner mitochondrial membrane where it constitutes about 20% of the total lipid composition. It is essential for the optimal function of numerous enzymes that are involved in mitochondrial energy metabolism (Wikipedia). Cardiolipin biosynthesis occurs mainly in the mitochondria, but there also exists an alternative synthesis route for CDP-diacylglycerol that takes place in the endoplasmic reticulum. This second route may supplement this pathway. All membrane-localized enzymes are coloured dark green in the image. First, dihydroxyacetone phosphate (or glycerone phosphate) from glycolysis is used by the cytosolic enzyme glycerol-3-phosphate dehydrogenase [NAD(+)] to synthesize sn-glycerol 3-phosphate. Second, the mitochondrial outer membrane enzyme glycerol-3-phosphate acyltransferase esterifies an acyl-group to the sn-1 position of sn-glycerol 3-phosphate to form 1-acyl-sn-glycerol 3-phosphate (lysophosphatidic acid or LPA). Third, the enzyme 1-acyl-sn-glycerol-3-phosphate acyltransferase converts LPA into phosphatidic acid (PA or 1,2-diacyl-sn-glycerol 3-phosphate) by esterifying an acyl-group to the sn-2 position of the glycerol backbone. PA is then transferred to the inner mitochondrial membrane to continue cardiolipin synthesis. Fourth, magnesium-dependent phosphatidate cytidylyltransferase catalyzes the conversion of PA into CDP-diacylglycerol. Fifth, CDP-diacylglycerol--glycerol-3-phosphate 3-phosphatidyltransferase synthesizes phosphatidylglycerophosphate (PGP). Sixth, phosphatidylglycerophosphatase and protein-tyrosine phosphatase dephosphorylates PGP to form phosphatidylglycerol (PG). Last, cardiolipin synthase catalyzes the synthesis of cardiolipin by transferring a phosphatidyl group from a second CDP-diacylglycerol to PG. It requires a divalent metal cation cofactor.

## Steps
1. NADH + Dihydroxyacetone phosphate + Hydrogen Ion => NAD + Glycerol 3-phosphate; catalysed by Glycerol-3-phosphate dehydrogenase [NAD(+)], cytoplasmic (Gpdh)
2. Pentadecanoyl-CoA + Glycerol 3-phosphate => Coenzyme A + LPA(15:0/0:0); catalysed by BcDNA.GH07066 (mino)
3. Stearoyl-CoA + LPA(15:0/0:0) => PA(15:0/18:0) + Coenzyme A; catalysed by 1-acyl-sn-glycerol-3-phosphate acyltransferase (Agpat1)
4. Transport: PA(15:0/18:0) [Mitochondrial Outer Membrane] => PA(15:0/18:0) [Mitochondrial Inner Membrane]
5. PA(15:0/18:0) + Cytidine triphosphate => CDP-DG(15:0/18:0) + Pyrophosphate; catalysed by Phosphatidate cytidylyltransferase (CdsA-RA); EC 2.7.7.41
6. CDP-DG(15:0/18:0) + Glycerol 3-phosphate => Cytidine monophosphate + PGP(15:0/18:0); catalysed by CDP-diacylglycerol--glycerol-3-phosphate 3-phosphatidyltransferase (PL D); EC 2.7.8.5
7. Water + PGP(15:0/18:0) => PG(15:0/18:0) + Phosphate; catalysed by Phosphatidylglycerophosphatase and protein-tyrosine phosphatase 1 (PTPMT1)
8. CDP-DG(18:1(9Z)/20:1(11Z)) + PG(15:0/18:0) => CL(15:0/18:0/18:1(9Z)/20:1(11Z)) + Cytidine monophosphate; catalysed by Probable cardiolipin synthase (CMP-forming) (CLS)

## Linked pathways
Glycolysis via Dihydroxyacetone phosphate

## Proteins
Phosphatidate cytidylyltransferase (CdsA-RA, B6IDT4); BcDNA.GH07066 (mino, Q9Y137); 1-acyl-sn-glycerol-3-phosphate acyltransferase (Agpat1, Q9VYJ4); Glycerol-3-phosphate dehydrogenase [NAD(+)], cytoplasmic (Gpdh, Q9VML0); CDP-diacylglycerol--glycerol-3-phosphate 3-phosphatidyltransferase (PL D, Q9VE36); Phosphatidylglycerophosphatase and protein-tyrosine phosphatase 1 (PTPMT1, Q9VCI6); Probable cardiolipin synthase (CMP-forming) (CLS, Q9VBN4)

## Metabolites
CDP-DG(15:0/18:0); CDP-DG(18:1(9Z)/20:1(11Z)); CL(15:0/18:0/18:1(9Z)/20:1(11Z)); Coenzyme A; Cytidine monophosphate; Cytidine triphosphate; Dihydroxyacetone phosphate; Glycerol 3-phosphate; Hydrogen Ion; LPA(15:0/0:0); NAD; NADH; PA(15:0/18:0); PG(15:0/18:0); PGP(15:0/18:0); Pentadecanoyl-CoA; Phosphate; Pyrophosphate; Stearoyl-CoA; Water

## References
PMID 21676256, PMID 22409430, PMID 21985965, PMID 10731132, PMID 12537568, PMID 12537572